Histidine metabolism in Escherichia coli KTE82
Subsystem of AGORA2 Escherichia coli KTE82, a genome-scale metabolic model of Escherichia coli KTE82, version 2.01. It holds 17 reactions and 21 genes.

reaction | equation | compartment | EC | gene rule | PMID
ATPPRT: ATP phosphoribosyltransferase | ATP + 5-Phospho-alpha-D-ribose 1-diphosphate → Diphosphate + 1-(5-Phosphoribosyl)-ATP | cytosol | 2.4.2.17 | 1169363.3.2510_1.peg | -
PRATPP: phosphoribosyl-ATP pyrophosphatase | H2O + 1-(5-Phosphoribosyl)-ATP → H+ + Diphosphate + 1-(5-Phosphoribosyl)-AMP | cytosol | 3.6.1.31 | 1169363.3.2517_5_4.peg | -
PRAMPC: phosphoribosyl-AMP cyclohydrolase | H2O + 1-(5-Phosphoribosyl)-AMP → 1-(5-Phosphoribosyl)-5-[(5-phosphoribosylamino)methylideneamino]imidazole-4-carboxamide | cytosol | 3.5.4.19 | 1169363.3.2517_5_4.peg | -
PRMICI: 1-(5-phosphoribosyl)-5-[(5-phosphoribosylamino)methylideneamino)imidazole-4-carboxamide isomerase | 1-(5-Phosphoribosyl)-5-[(5-phosphoribosylamino)methylideneamino]imidazole-4-carboxamide ⇌ 5-[(5-phospho-1-deoxyribulos-1-ylamino)methylideneamino]-1-(5-phosphoribosyl)imidazole-4-carboxamide | cytosol | 5.3.1.16 | 1169363.3.2515_6.peg | -
IG3PS: Imidazole-glycerol-3-phosphate synthase | L-glutamine + 5-[(5-phospho-1-deoxyribulos-1-ylamino)methylideneamino]-1-(5-phosphoribosyl)imidazole-4-carboxamide → 5-Amino-1-(5-Phospho-D-ribosyl)imidazole-4-carboxamide + D-erythro-1-(Imidazol-4-yl)glycerol 3-phosphate + L-glutamate + H+ | cytosol | 2.4.2.- | 1169363.3.2514_7.peg | -
IGPDH: imidazoleglycerol-phosphate dehydratase | D-erythro-1-(Imidazol-4-yl)glycerol 3-phosphate → H2O + 3-(Imidazol-4-yl)-2-oxopropyl phosphate | cytosol | 4.2.1.19 | 1169363.3.2513_11_8.peg | -
HSTPTr: Histidinol-phosphate aminotransferase (EC 2.6.1.9) | 2-Oxoglutarate + L-Histidinol phosphate ⇌ L-glutamate + 3-(Imidazol-4-yl)-2-oxopropyl phosphate | cytosol | 2.6.1.9 | 1169363.3.2512_9.peg | -
FGLU: formimidoylglutamase | N-Formimidoyl-L-glutamate + H2O + H+ → Formamide + L-glutamate | cytosol | 3.5.3.8 | WGM_RS02910 | -
HISTP: histidinol-phosphatase | H2O + L-Histidinol phosphate → L-Histidinol + phosphate | cytosol | 3.1.3.15 | 1169363.3.2513_11_8.peg | -
HISTD: histidinol dehydrogenase | H2O + L-Histidinol + 2 NAD+ → 3 H+ + L-histidine + 2 NADH | cytosol | 1.1.1.23 | 1169363.3.2511_15.peg | -
HISD: Histidase | L-histidine → Ammonium + Urocanate | cytosol | 4.3.1.3 | WGM_RS0125095 or WP_001316209.1 | -
HISDC: Histidine Decarboxylase | H+ + L-histidine → CO2 + Histamine | cytosol | 4.1.1.22, 4.1.1.28 | WP_001005579.1 or WGM_RS03150 | -
HISTDOX: L-histidinol:NAD+ oxidoreductase | L-Histidinol + NAD+ ⇌ H+ + L-Histidinal + NADH | cytosol | - | (WP_001376955.1 or WGM_RS12835) or (WP_001376955.1 or WGM_RS12835) | -
HISTLOX: L-histidinal:NAD+ oxidoreductase | H2O + L-Histidinal + NAD+ → 2 H+ + L-histidine + NADH | cytosol | - | (WGM_RS12835 or WP_001376955.1) or (WGM_RS12835 or WP_001376955.1) | -
IMACTD: Imidazole Acetaldeyde Dehydrogenase | H2O + imidazole-4-acetaldehyde + NAD+ → 2 H+ + imidazol-4-ylacetate + NADH | cytosol | 1.2.1.3 | WP_000153502.1 or WP_000115926.1 or WP_001065562.1 or WP_001309845.1 or WP_001075682.1 | -
INHINDH: iad[c] amidohydrolase | H2O + Indole-3-acetamide → indole-3-acetate + Ammonium | cytosol | 3.5.1.4 | WGM_RS23355 | -
NFASPAH: N-Formyl-L-aspartate amidohydrolase | H2O + N-Formyl-L-aspartate ⇌ L-aspartate + Formate | cytosol | - | WGM_RS14855 | -